De Novo Triacylglycerol Biosynthesis TG(18:1(9Z)/22:2(13Z,16Z)/20:3(8Z,11Z,14Z)) (SMP0033209, PW034111)

Organism: Homo sapiens
Category: Metabolite Pathway / Metabolic

Summary:
A triglyceride (TG, triacylglycerol, TAG, or triacylglyceride) is an ester derived from glycerol and three fatty acids. Triglycerides are the main constituents of body fat in humans and other animals, as well as vegetable fat. They are also present in the blood to enable the bidirectional transference of adipose fat and blood glucose from the liver, and are a major component of human skin oils. (Wikipedia) De novo biosynthesis of triglycerides is also known as the phosphatidic acid pathway, and it is mainly associated with the liver and adipose tissue. All membrane-localized enzymes are coloured dark green in the image. First, dihydroxyacetone phosphate (or glycerone phosphate) from glycolysis is used by the cytosolic enzyme glycerol-3-phosphate dehydrogenase [NAD(+)] to synthesize sn-glycerol 3-phosphate. Second, the mitochondrial outer membrane enzyme glycerol-3-phosphate acyltransferase esterifies an acyl-group to the sn-1 position of sn-glycerol 3-phosphate to form 1-acyl-sn-glycerol 3-phosphate (lysophosphatidic acid or LPA). The next three steps are localized to the endoplasmic reticulum membrane. The enzyme 1-acyl-sn-glycerol-3-phosphate acyltransferase converts LPA into phosphatidic acid (1,2-diacyl-sn-glycerol 3-phosphate) by esterifying an acyl-group to the sn-2 position of the glycerol backbone. Next, magnesium-dependent phosphatidate phosphatase catalyzes the conversion of phosphatidic acid into diacylglycerol. Last, the enzyme diacylglycerol O-acyltransferase synthesizes triacylglycerol from diacylglycerol and a fatty acyl-CoA.

Reactions:
1. NADH + Dihydroxyacetone phosphate + Hydrogen Ion => NAD + Glycerol 3-phosphate; enzyme: Glycerol-3-phosphate dehydrogenase [NAD(+)], cytoplasmic (GPD1)
2. Oleoyl-CoA + Glycerol 3-phosphate => Coenzyme A + LPA(18:1(9Z)/0:0); enzyme: Glycerol-3-phosphate acyltransferase 1, mitochondrial (GPAM)
3. LPA(18:1(9Z)/0:0) + Docosadienoyl-CoA => Coenzyme A + PA(18:1(9Z)/22:2(13Z,16Z)); enzyme: 1-acyl-sn-glycerol-3-phosphate acyltransferase alpha (AGPAT1)
4. Water + PA(18:1(9Z)/22:2(13Z,16Z)) => DG(18:1(9Z)/22:2(13Z,16Z)/0:0) + Phosphate; enzyme: Phosphatidate phosphatase LPIN1 (LPIN1)
5. DG(18:1(9Z)/22:2(13Z,16Z)/0:0) + Dihomo-gamma-Linolenoyl-CoA => Coenzyme A + TG(18:1(9Z)/22:2(13Z,16Z)/20:3(8Z,11Z,14Z)); enzyme: Diacylglycerol O-acyltransferase 1 (DGAT1)

Linked pathways:
Glycolysis via Dihydroxyacetone phosphate

Proteins:
Glycerol-3-phosphate acyltransferase 1, mitochondrial (GPAM, Q9HCL2); Glycerol-3-phosphate dehydrogenase [NAD(+)], cytoplasmic (GPD1, P21695); 1-acyl-sn-glycerol-3-phosphate acyltransferase alpha (AGPAT1, Q99943); Diacylglycerol O-acyltransferase 1 (DGAT1, O75907); Phosphatidate phosphatase LPIN1 (LPIN1, Q14693)

Metabolites:
Coenzyme A; DG(18:1(9Z)/22:2(13Z,16Z)/0:0); Dihomo-gamma-Linolenoyl-CoA; Dihydroxyacetone phosphate; Docosadienoyl-CoA; Glycerol 3-phosphate; Hydrogen Ion; LPA(18:1(9Z)/0:0); NAD; NADH; Oleoyl-CoA; PA(18:1(9Z)/22:2(13Z,16Z)); Phosphate; TG(18:1(9Z)/22:2(13Z,16Z)/20:3(8Z,11Z,14Z)); Water

References:
PMID 18238778, PMID 21873652, PMID 16214399, PMID 8944226, PMID 24549054, PMID 7772607, PMID 14702039, PMID 17974005